ec042 (PaulineGHG/aucomana): dTDP-D-desosamine biosynthesis
Organism: an organism or community that the file does not name
3 reactions and 4 genes.

1. dTDP-4-amino-4,6-dideoxy-D-glucose:2-oxoglutarate aminotransferase (2.6.1.33-RXN)
   2-oxoglutarate + dTDP-viosamine <-> L-glutamate + dTDP-4-dehydro-6-deoxy-α-D-glucopyranose  (cytosol)
   Genes: EC042_4168

2. glucose-1-phosphate thymidylyltransferase (DTDPGLUCOSEPP-RXN)
   dTTP + H+ + α-D-glucopyranose 1-phosphate -> dTDP-α-D-glucose + diphosphate  (cytosol)
   Genes: (EC042_4166) or (EC042_0396)

3. dTDP-glucose 4,6-dehydratase (DTDPGLUCDEHYDRAT-RXN)
   dTDP-α-D-glucose -> H2O + dTDP-4-dehydro-6-deoxy-α-D-glucopyranose  (cytosol)
   Genes: EC042_4165